E3M17 (sirno/niche_expansion_data): Methionine Metabolism
Organism: an organism or community that the file does not name
15 reactions and 12 genes.
The model file names no subsystems; reactions are grouped by the subsystem or pathway that their identifiers have in BiGG, VMH, KEGG or MetaCyc, so a group may be only a fragment of its pathway.

reaction | equation | compartment | EC | gene rule | PMID
AHCi: Adenosylhomocysteinase | S-Adenosyl-L-homocysteine + H2O ⇌ Adenosine + L-Homocysteine | cytosol | 3.3.1.1 | SEED_fig_6666666_289144_peg_3756 | -
METS: Methionine synthase | 5-Methyltetrahydrofolate + L-Homocysteine → H+ + L-Methionine + 5,6,7,8-Tetrahydrofolate | cytosol | 2.1.1.13 | SEED_fig_6666666_289144_peg_2912 or SEED_fig_6666666_289144_peg_3935 | -
METAT: Methionine adenosyltransferase | ATP + H2O + L-Methionine → S-Adenosyl-L-methionine + Phosphate + Diphosphate | cytosol | 2.5.1.6 | SEED_fig_6666666_289144_peg_3757 | -
METGL: Methionine g lyase | H2O + L-Methionine → 2-Oxobutanoate + Ammonium + Methanethiol | cytosol | 4.4.1.11 | SEED_fig_6666666_289144_peg_4004 | -
METOX1s: Methionine oxidation (spontaneous) | Hydrogen peroxide + L-Methionine → H2O + L-Methionine Sulfoxide | cytosol | - | none (spontaneous) | -
METSOXR1: L-methionine-S-oxide reductase | L-Methionine Sulfoxide + Reduced thioredoxin → H2O + L-Methionine + Oxidized thioredoxin | cytosol | 1.8.4.14 | SEED_fig_6666666_289144_peg_2430 or SEED_fig_6666666_289144_peg_2510 or SEED_fig_6666666_289144_peg_3791 or (SEED_fig_6666666_289144_peg_2430 and SEED_fig_6666666_289144_peg_3791) or (SEED_fig_6666666_289144_peg_2510 and SEED_fig_6666666_289144_peg_3791) or (SEED_fig_6666666_289144_peg_3316 and SEED_fig_6666666_289144_peg_3791) | -
METOX2s: Methionine oxidation 2 (spontaneous) | Hydrogen peroxide + L-Methionine → H2O + L-methionine-R-sulfoxide | cytosol | - | none (spontaneous) | -
METSOXR2: L-methionine-R-sulfoxide reductase | L-methionine-R-sulfoxide + Reduced thioredoxin → H2O + L-Methionine + Oxidized thioredoxin | cytosol | 1.8.4.14 | SEED_fig_6666666_289144_peg_1728 or SEED_fig_6666666_289144_peg_2430 or SEED_fig_6666666_289144_peg_2510 or (SEED_fig_6666666_289144_peg_1728 and SEED_fig_6666666_289144_peg_2430) or (SEED_fig_6666666_289144_peg_1728 and SEED_fig_6666666_289144_peg_2510) or (SEED_fig_6666666_289144_peg_1728 and SEED_fig_6666666_289144_peg_3316) | -
METS_1: METS | 5-Methyltetrahydrofolate + L-Homocysteine → L-Methionine + 5,6,7,8-Tetrahydrofolate | cytosol | 2.1.1.13 | SEED_fig_6666666_289144_peg_2912 or SEED_fig_6666666_289144_peg_3935 | -
HSERTA: Homoserine O trans acetylase | Acetyl-CoA + L-Homoserine ⇌ CoA + O Acetyl L homoserine | cytosol | 2.3.1.31 | SEED_fig_6666666_289144_peg_2418 and SEED_fig_6666666_289144_peg_2419 | -
AHSERL2: O acetylhomoserine  thiol  lyase | Hydrogen sulfide + O Acetyl L homoserine → Acetate + H+ + L-Homocysteine | cytosol | 2.5.1.49 | - | -
HSST: Homoserine O-succinyltransferase | L-Homoserine + Succinyl-CoA → CoA + O-Succinyl-L-homoserine | cytosol | 2.3.1.46 | - | -
SHSL1: O-succinylhomoserine lyase (L-cysteine) | L-Cysteine + O-Succinyl-L-homoserine → L-Cystathionine + H+ + Succinate | cytosol | 2.5.1.48 | SEED_fig_6666666_289144_peg_4004 | -
CYSTGL: Cystathionine g lyase | L-Cystathionine + H2O → 2-Oxobutanoate + L-Cysteine + Ammonium | cytosol | 4.4.1.1 | - | -
SHSL4r: O succinylhomoserine lyase  elimination   reversible | H2O + O-Succinyl-L-homoserine → 2-Oxobutanoate + H+ + Ammonium + Succinate | cytosol | 4.2.99.9 | SEED_fig_6666666_289144_peg_4004 | -